S23_minglc_871_04-11-2021 (andreas-wagner-uzh/community-assembly-2022): Arginine and proline metabolism
Organism: an organism or community that the file does not name
16 reactions.
The model file names no subsystems; reactions are grouped by the subsystem or pathway that their identifiers have in BiGG, VMH, KEGG or MetaCyc, so a group may be only a fragment of its pathway.

1. L-Arginine,NADPH:oxygen oxidoreductase (nitric-oxide-forming)
   NADPH + O2 + L-Arginine + H+ => H2O + NADP + N-(omega)-Hydroxyarginine  (cytosol)

2. N-Carbamoylputrescine amidohydrolase
   H2O + N-Carbamoylputrescine => CO2 + NH3 + Putrescine  (cytosol)

3. N-Acetylputrescine acetylhydrolase
   Acetate + Putrescine => H2O + N-Acetylputrescine  (cytosol)

4. Creatinine amidohydrolase
   H2O + Creatinine <=> Creatine  (cytosol)

5. L-Glutamate 5-semialdehyde:NAD+ oxidoreductase
   H2O + NAD + glu5sa <=> NADH + L-Glutamate + H+  (cytosol)

6. N2-Acetyl-L-ornithine:L-glutamate N-acetyltransferase
   L-Glutamate + acorn <=> Ornithine + acglu  (cytosol)

7. Carbamoyl-phosphate:L-ornithine carbamoyltransferase
   Ornithine + cbp => Phosphate + citr-L  (cytosol)

8. L-Arginine iminohydrolase
   H2O + L-Arginine <=> NH3 + citr-L  (cytosol)

9. L-proline:NADP+ 2-oxidoreductase
   NADP + L-Proline => NADPH + H+ + 1-Pyrroline-2-carboxylate  (cytosol)

10. 2-oxo-5-Guanidinopentanoate carboxy-lyase
   2-Oxo-5-guanidinopentanoate => CO2 + 4-Guanidinobutanal  (cytosol)

11. D-Proline:oxygen oxidoreductase (deaminating)
   O2 + D-Proline => H2O2 + 1-Pyrroline-2-carboxylate  (cytosol)

12. L-Arginine amidinohydrolase
   H2O + L-Arginine => Ornithine + urea  (cytosol)

13. L-Proline:NAD+ 5-oxidoreductase
   NAD + L-Proline <=> NADH + H+ + 1pyr5c  (cytosol)

14. trans-4-Hydroxy-L-proline:NAD+ oxidoreductase
   FAD + trans-4-Hydroxy-L-proline => fadh2 + 3-Hydroxy-L-1-pyrroline-5-carboxylate  (cytosol)

15. L-1-Pyrroline-3-hydroxy-5-carboxylate:NADP+ oxidoreductase
   2 H2O + NADP + 3-Hydroxy-L-1-pyrroline-5-carboxylate => NADPH + H+ + (2S,4R)-2-amino-4-hydroxypentanedioate  (cytosol)

16. D-Aspartate:2-oxoglutarate aminotransferase
   Oxaloacetate + (2S,4R)-2-amino-4-hydroxypentanedioate => D-Aspartate + (2R)-2-hydroxy-4-oxopentanedioate  (cytosol)